Clostridium_sp_M62 (aitorres2/Analysis-of-Metabolic-Interactions-in-a-Synthetic-Consortium-Including-Butyrogenic-Gut-Microbes): L-valine degradation II
Organism: an organism or community that the file does not name
20 reactions and 5 genes.

- NAD + Ethanol <=> H+ + NADH + Acetaldehyde in the cytosol. Ethanol:NAD+ oxidoreductase (EC 1.1.1.1), encoded by contig_16_146275_145247.
- NAD + Glycerol <=> H+ + NADH + D-Glyceraldehyde in the cytosol. Glycerol:NAD+ oxidoreductase (EC 1.1.1.1), encoded by contig_16_146275_145247 or contig_16_248654_247806 or contig_16_252858_252055.
- 2-Oxoglutarate + L-Leucine <=> L-Glutamate + 4MOP in the cytosol. L-Leucine:2-oxoglutarate aminotransferase (EC 2.6.1.42), encoded by contig_7_35674_34619.
- 2-Oxoglutarate + L-Valine <=> L-Glutamate + 3-Methyl-2-oxobutanoate in the cytosol. L-Valine:2-oxoglutarate aminotransferase (EC 2.6.1.42), encoded by contig_7_35674_34619.
- 2-Oxoglutarate + L-Isoleucine <=> L-Glutamate + 3MOP in the cytosol. L-Isoleucine:2-oxoglutarate aminotransferase (EC 2.6.1.42), encoded by contig_7_35674_34619.
- NAD + Retinol <=> H+ + NADH + Retinal in the cytosol. Retinol:NAD+ oxidoreductase (EC 1.1.1.1), encoded by contig_16_146275_145247.
- H+ + NADH + Propanal <=> NAD + Optal in the cytosol. Propane-1,3-diol:NAD+ 1-oxidoreductase (EC 1.1.1.1), encoded by contig_16_146275_145247 or contig_36_100739_99648.
- NAD + 2-phenylethanol <=> H+ + NADH + alpha-Tolualdehyde in the cytosol. Phenylethylalcohol:NAD+ oxidoreductase (EC 1.1.1.1), encoded by contig_16_146275_145247.
- NAD + Tyrosol <=> H+ + NADH + 4-Hydroxyphenylacetaldehyde in the cytosol. 4-Hydroxyphenylethanol:NAD+ oxidoreductase (EC 1.1.1.1), encoded by contig_16_146275_145247.
- NAD + 5beta-Cholestane-3alpha,7alpha,26-triol <=> H+ + NADH + 3alpha,7alpha-Dihydroxy-5beta-cholestan-26-al in the cytosol. rxn03282 (EC 1.1.1.1), encoded by contig_16_146275_145247.
- NAD + 3,4-Dihydroxyphenylethyleneglycol <=> H+ + NADH + 3,4-Dihydroxymandelaldehyde in the cytosol. 3,4-Dihydroxyphenylethyleneglycol:NAD+ oxidoreductase (EC 1.1.1.1), encoded by contig_16_146275_145247.
- NAD + Isoamyl alcohol <=> H+ + NADH + 3-Methylbutanal in the cytosol. 3-Methylbutanol:NAD(P) oxidoreductase (EC 1.1.1.1), encoded by contig_16_146275_145247.
- NAD + 1-Naphthalenemethanol <=> H+ + NADH + 1-Naphthaldehyde in the cytosol. 1-hydroxymethylnaphthalene:NAD+ oxidoreductase (EC 1.1.1.1), encoded by contig_16_146275_145247.
- NAD + (2-Naphthyl)methanol <=> H+ + NADH + 2-Naphthaldehyde in the cytosol. (2-naphthyl)methanol:NAD+ oxidoreductase (EC 1.1.1.1), encoded by contig_16_146275_145247.
- H+ + NADH + Chloral hydrate => H2O + NAD + Trichloroethanol in the cytosol. Trichloroethanol:NAD+ oxidoreductase (EC 1.1.1.1), encoded by contig_16_146275_145247.
- H+ + NADH + Aldophosphamide <=> NAD + Alcophosphamide in the cytosol. alcophosphamide:NAD+ oxidoreductase (EC 1.1.1.1), encoded by contig_16_146275_145247.
- NAD + 2-Phenyl-1,3-propanediol monocarbamate <=> H+ + NADH + 3-Carbamoyl-2-phenylpropionaldehyde in the cytosol. 2-phenyl-1,3-propanediol monocarbamate:NAD+ oxidoreductase (EC 1.1.1.1), encoded by contig_16_146275_145247.
- NAD + 4-Hydroxy-5-phenyltetrahydro-1,3-oxazin-2-one <=> H+ + NADH + 5-Phenyl-1,3-oxazinane-2,4-dione in the cytosol. 4-hydroxy-5-phenyltetrahydro-1,3-oxazin-2-one:NAD+ oxidoreductase (EC 1.1.1.1), encoded by contig_16_146275_145247.
- NAD + trans-3-Chloro-2-propene-1-ol <=> H+ + NADH + 3-Chloroallyl aldehyde in the cytosol. trans-3-Chloro-2-propene-1-ol:NAD+ oxidoreductase (EC 1.1.1.1), encoded by contig_16_146275_145247.
- NAD + cis-3-Chloro-2-propene-1-ol <=> H+ + NADH + cis-3-Chloroallyl aldehyde in the cytosol. cis-3-Chloro-2-propene-1-ol:NAD+ oxidoreductase (EC 1.1.1.1), encoded by contig_16_146275_145247.

Genes: contig_16_146275_145247, contig_16_248654_247806, contig_16_252858_252055, contig_7_35674_34619, contig_36_100739_99648